Brevinemataceae_MAG_01__testmultiplegenomes_RAST_fbamodel_SEED_model (TheMEMOLab/SalmonMicrobialGenomeAtlas_SMGA): Starch and sucrose metabolism
Organism: an organism or community that the file does not name
4 reactions and 2 genes.
The model file names no subsystems; reactions are grouped by the subsystem or pathway that their identifiers have in BiGG, VMH, KEGG or MetaCyc, so a group may be only a fragment of its pathway.

- ATP + Glucose-1-phosphate -> PPi + ADPglucose in the cytosol_0. ATP alpha D glucose 1 phosphate adenylyltransferase (EC 2.7.7.27), encoded by Brevinemataceae_MAG_01__testmultiplegenomes.RAST.CDS.1053.
- Maltose + Amylotriose <-> D-Glucose + Maltotetraose in the cytosol_0. Amylomaltase (maltotriose) (EC 2.4.1.25, 2.4.1.8, 3.2.1.20), encoded by Brevinemataceae_MAG_01__testmultiplegenomes.RAST.CDS.752.
- Maltose + Maltotetraose <-> D-Glucose + Maltopentaose in the cytosol_0. Amylomaltase (maltotetraose) (EC 2.4.1.25, 2.4.1.8, 3.2.1.20), encoded by Brevinemataceae_MAG_01__testmultiplegenomes.RAST.CDS.752.
- Maltose + Maltopentaose <-> D-Glucose + Maltohexaose in the cytosol_0. Amylomaltase (maltopentaose) (EC 2.4.1.25, 2.4.1.8, 3.2.1.20), encoded by Brevinemataceae_MAG_01__testmultiplegenomes.RAST.CDS.752.

Genes: Brevinemataceae_MAG_01__testmultiplegenomes.RAST.CDS.752, Brevinemataceae_MAG_01__testmultiplegenomes.RAST.CDS.1053